4-hydroxyphenylpyruvate biosynthesis in an organism or community that the file does not name
Subsystem of GCA_002925905.1 (dienerlab/2026_strain_course), a genome-scale metabolic model of an organism or community that the file does not name. It holds 12 reactions and 5 genes.

1. methionine aminotransferase (rxn11208_c0), EC 2.6.1.1, 2.6.1.57, 2.6.1.5, 2.6.1.27
   L-Tyrosine + 4-methylthio 2-oxobutyrate ⇌ L-Methionine + p-hydroxyphenylpyruvate  (cytosol)
   Genes: PRDB01000001_1_549 or PRDB01000002_1_479 or PRDB01000017_1_79 or PRDB01000026_1_11

2. 2-keto-4-methylthiobutyrate transamination (rxn05108_c0), EC 2.6.1.1, 2.6.1.57, 2.6.1.27
   L-Glutamate + 4-methylthio 2-oxobutyrate ⇌ 2-Oxoglutarate + L-Methionine  (cytosol)
   Genes: PRDB01000001_1_381 or PRDB01000001_1_549 or PRDB01000002_1_479 or PRDB01000017_1_79 or PRDB01000026_1_11

3. L-Aspartate:2-oxoglutarate aminotransferase (rxn00260_c0), EC 2.6.1.1, 2.6.1.57, 2.6.1.27
   2-Oxoglutarate + L-Aspartate ⇌ L-Glutamate + Oxaloacetate  (cytosol)
   Genes: PRDB01000001_1_381 or PRDB01000001_1_549 or PRDB01000002_1_479 or PRDB01000017_1_79 or PRDB01000026_1_11

4. L-Tryptophan:2-oxoglutarate aminotransferase (rxn00483_c0), EC 2.6.1.1, 2.6.1.57, 2.6.1.27
   2-Oxoglutarate + L-Tryptophan ⇌ L-Glutamate + Indolepyruvate  (cytosol)
   Genes: PRDB01000001_1_381 or PRDB01000001_1_549 or PRDB01000002_1_479 or PRDB01000017_1_79 or PRDB01000026_1_11

5. L-Phenylalanine:2-oxoglutarate aminotransferase (rxn00493_c0), EC 2.6.1.1, 2.6.1.57, 2.6.1.27
   2-Oxoglutarate + L-Phenylalanine ⇌ L-Glutamate + Phenylpyruvate  (cytosol)
   Genes: PRDB01000001_1_381 or PRDB01000001_1_549 or PRDB01000002_1_479 or PRDB01000017_1_79 or PRDB01000026_1_11

6. L-Tyrosine:2-oxoglutarate aminotransferase (rxn00527_c0), EC 2.6.1.1, 2.6.1.57, 2.6.1.27
   2-Oxoglutarate + L-Tyrosine ⇌ L-Glutamate + p-hydroxyphenylpyruvate  (cytosol)
   Genes: PRDB01000001_1_381 or PRDB01000001_1_549 or PRDB01000002_1_479 or PRDB01000017_1_79 or PRDB01000026_1_11

7. L-Cysteine:2-oxoglutarate aminotransferase (rxn00647_c0), EC 2.6.1.1, 2.6.1.57, 2.6.1.27
   2-Oxoglutarate + L-Cysteine ⇌ L-Glutamate + Mercaptopyruvate  (cytosol)
   Genes: PRDB01000001_1_381 or PRDB01000001_1_549 or PRDB01000002_1_479 or PRDB01000017_1_79 or PRDB01000026_1_11

8. L-Cysteate:2-oxoglutarate aminotransferase (rxn01757_c0), EC 2.6.1.1, 2.6.1.57, 2.6.1.27
   2-Oxoglutarate + L-Cysteate ⇌ L-Glutamate + 3-Sulfopyruvate  (cytosol)
   Genes: PRDB01000001_1_381 or PRDB01000001_1_549 or PRDB01000002_1_479 or PRDB01000017_1_79 or PRDB01000026_1_11

9. 3-Sulfino-L-alanine:2-oxoglutarate aminotransferase (rxn01906_c0), EC 2.6.1.1, 2.6.1.57, 2.6.1.27
   2-Oxoglutarate + 3-Sulfinoalanine ⇌ L-Glutamate + 3-Sulfinopyruvate  (cytosol)
   Genes: PRDB01000001_1_381 or PRDB01000001_1_549 or PRDB01000002_1_479 or PRDB01000017_1_79 or PRDB01000026_1_11

10. 5-Hydroxy-L-tryptophan:2-oxoglutarate aminotransferase (rxn01947_c0), EC 2.6.1.1, 2.6.1.57, 2.6.1.27
   2-Oxoglutarate + 5-Hydroxy-L-tryptophan ⇌ L-Glutamate + 5-Hydroxyindolepyruvate  (cytosol)
   Genes: PRDB01000001_1_381 or PRDB01000001_1_549 or PRDB01000002_1_479 or PRDB01000017_1_79 or PRDB01000026_1_11

11. L-erythro-4-Hydroxyglutamate:2-oxoglutarate aminotransferase (rxn15507_c0), EC 2.6.1.1, 2.6.1.57, 2.6.1.27
   2-Oxoglutarate + (2S,4R)-2-amino-4-hydroxypentanedioate ⇌ L-Glutamate + (2R)-2-hydroxy-4-oxopentanedioate  (cytosol)
   Genes: PRDB01000001_1_381 or PRDB01000001_1_549 or PRDB01000002_1_479 or PRDB01000017_1_79 or PRDB01000026_1_11

12. L-arogenate:2-oxoglutarate aminotransferase (rxn01270_c0), EC 2.6.1.1, 2.6.1.57, 2.6.1.27
   Oxaloacetate + Pretyrosine ⇌ L-Aspartate + Prephenate  (cytosol)
   Genes: PRDB01000001_1_381 or PRDB01000001_1_549 or PRDB01000002_1_479 or PRDB01000017_1_79 or PRDB01000026_1_11

Genes: PRDB01000001_1_381, PRDB01000001_1_549, PRDB01000002_1_479, PRDB01000017_1_79, PRDB01000026_1_11